Synechocystis sp. PCC 6803 (krotlkpt/syn6803): Alanine and Aspartate Metabolism
Organism: Synechocystis sp. PCC 6803
3 reactions and 4 genes.
The model file names no subsystems; reactions are grouped by the subsystem or pathway that their identifiers have in BiGG, VMH, KEGG or MetaCyc, so a group may be only a fragment of its pathway.

- L-Alanine_cyt ⇌ D-Alanine_cyt in the cytosol. PG0011 (EC 5.1.1.1), encoded by slr0827. KEGG R00401; MetaNetX MNXR95693.
- ATP_cyt + L-Glutamine_cyt + L-Aspartate_cyt + H2O_cyt → AMP_cyt + Diphosphate_cyt + L-Asparagine_cyt + L-Glutamate_cyt in the cytosol. AL0012 (EC 6.3.5.4), encoded by sll0504. KEGG R00578; MetaNetX MNXR153021.
- L-Aspartate_cyt + 2-Oxoglutarate_cyt ⇌ Oxaloacetate_cyt + L-Glutamate_cyt in the cytosol. PT0009 (EC 2.6.1.1), encoded by sll0402 or slr0036. KEGG R00355; MetaNetX MNXR192556.